AGORA2 Enterococcus faecalis SF21521, a genome-scale metabolic model of Enterococcus faecalis SF21521: subsystems with one or two reactions

Benzoate degradation
1. 4-oxalocrotonate tautomerase, EC 5.3.2.6
   2-Hydroxymuconate <-> 4-Oxalocrotonate  (cytosol)
   Genes: UMU_RS15750

Aminobenzoate degradation
1. 4-Nitrophenyl phosphate phosphohydrolase, EC 3.1.3.1, 3.1.3.2, 3.1.3.41
   4-nitrophenyl phosphate(2-) + H2O -> H+ + phosphate + 4-Hydroxynitrobenzene, p-Nitrophenol  (cytosol)
   Genes: UMU_RS16215

Ascorbate and aldarate metabolism
1. L-ascorbate 6-phosphate lactonase, EC 3.1.1.-
   L-ascorbate-6-phosphate + H2O -> 3-keto-L-gulonate-6-phosphate + H+  (cytosol)
   Genes: UMU_RS08375

Beta-alanine metabolism
1. Aspartate 1-Decarboxylase, EC 4.1.1.11, 4.1.1.15
   L-aspartate + H+ -> beta-alanine + CO2  (cytosol)
   Genes: 1158668.3.1492.peg

Biotin metabolism
1. biotin-carboxyl-carrier-protein:carbon-dioxide ligase (ADP-forming)
   Holocarboxylase (biotin covalent bound to Lys residue of apoC) + ATP + Bicarbonate -> ADP + Carboxybiotin-carboxyl-carrier protein + H+ + phosphate  (cytosol)
   Genes: UMU_RS15845 and unknown gene and UMU_RS17375 and UMU_RS15835

Nucleotide sugar metabolism
1. Glucose-1-Phosphate Thymidylyltransferase, EC 2.7.7.24
   dTTP + D-Glucose 1-phosphate + H+ -> dTDP-glucose(2-) + Diphosphate  (cytosol)
   Genes: UMU_RS12770
2. DTDPglucose 4, 6-Dehydratase, EC 4.2.1.46
   dTDP-glucose(2-) -> dTDP-4-dehydro-6-deoxy-alpha-D-glucose(2-) + H2O  (cytosol)
   Genes: UMU_RS12760

Heparan sulfate degradation
1. B-galactosidase (Lactulose)
   H2O + Lactulose -> D-Fructose + D-Galactose  (cytosol)
   Genes: 1158668.3.1485_15.peg or 1158668.3.508_15.peg

tRNA Charging
1. glutamyl-tRNA reductase, EC 1.2.1.70
   L-Glutamyl-tRNA(Glu) + H+ + NADPH -> L-Glutamate 1-semialdehyde + NADP+ + tRNA (Glu)  (cytosol)
2. Glutamyl-tRNA synthetase, EC 6.1.1.17
   ATP + L-glutamate + tRNA (Glu) -> AMP + L-Glutamyl-tRNA(Glu) + Diphosphate  (cytosol)
   Genes: UMU_RS18125

Tetrahydrobiopterin metabolism
1. GTP Cyclohydrolase I, EC 3.5.4.16
   GTP + H2O -> 7,8-dihydroneopterin 3-triphosphate(4-) + Formate + H+  (cytosol)
   Genes: 1158668.3.2693_1.peg

Miscellaneous
1. Carboxylic Acid Dissociation, EC 4.2.1.1
   CO2 + H2O <-> H+ + Bicarbonate  (cytosol)

Selenoamino acid metabolism
1. Cystathionine Gamma-Lyase, EC 4.4.1.1
   H2O + selenomethionine <-> 2-Oxobutanoate + Methaneselenol + Ammonium  (cytosol)
   Genes: 1158668.3.54.peg
2. Selenophosphate Synthase, EC 2.7.9.3
   ATP + H2O + Selenide -> AMP + phosphate + Selenophosphate  (cytosol)
   Genes: UMU_RS14320

Biosynthesis of siderophore group nonribosomal peptides
1. isochorismatase, EC 3.3.2.1
   H2O + Isochorismate -> 2,3-Dihydro-2,3-dihydroxybenzoate + Pyruvate  (cytosol)
   Genes: UMU_RS16750

Unassigned
1. Oxaloacetate Decarboxylase, EC 1.1.1.38, 1.1.1.40, 4.1.1.-, 4.1.1.3
   H+ + Oxaloacetate -> CO2 + Pyruvate  (cytosol)
   Genes: UMU_RS17840 or UMU_RS17880 or UMU_RS17875 or UMU_RS17835
2. ATP:(R)-Glycerate 3-Phosphotransferase Ec:2.7.1.31
   ATP + D-glycerate -> 3-Phospho-D-glycerate + ADP + H+  (cytosol)
   Genes: UMU_RS14700

Oxidative phosphorylation
1. Inorganic Diphosphatase, EC 3.6.1.1
   H2O + Diphosphate -> H+ + 2 phosphate  (cytosol)
   Genes: UMU_RS10390

Lipoate metabolism
1. RE1944, EC 2.3.1.65
   ATP + Lipoate <-> lipoyl-AMP(1-) + Diphosphate  (cytosol)
   Genes: UMU_RS05630 or UMU_RS15155

Lipopolysaccharide biosynthesis
1. dTDP-4-dehydrorhamnose reductase, reversible, EC 1.1.1.133
   dTDP-4-dehydro-6-deoxy-L-mannose(2-) + H+ + NADPH <-> dTDP-L-rhamnose + NADP+  (cytosol)
   Genes: UMU_RS12755

Others
1. Peptide-methionine thioredoxin-disulfide S-oxidoreductase
   H2O + Peptide-L-methionine + Oxidized thioredoxin <-> Peptide-L-methionine (R)-S-oxide + Reduced thioredoxin  (cytosol)
   Genes: UMU_RS17045

Sulfur metabolism
1. Thioredoxin reductase (EC 1.8.1.9)
   H+ + NADPH + Oxidized thioredoxin <-> NADP+ + Reduced thioredoxin  (cytosol)
   Genes: UMU_RS09370 or UMU_RS15945